One subsystem of Model Exported from COBRA Toolbox (emilpaulitz/PCM), a genome-scale metabolic model of an organism or community that the file does not name: 5 reactions and 5 genes.

1. CBP synthase, EC 6.3.5.5
   H2O, water + 2 Adenosine 5-triphosphate + Glutamine + Bicarbonate -> 2 Adenosine 5-diphosphate + Orthophosphate + Glutamate + 2 H+, proton + Carbamoyl phosphate  (chloroplast)
   Genes: ATAre_6_1G36500 and ATAre_6_3G27200

2. Gln synthetase, EC 6.3.1.2
   Adenosine 5-triphosphate + Glutamate + Ammonia -> Adenosine 5-diphosphate + Orthophosphate + Glutamine + H+, proton  (chloroplast)
   Genes: ATAre_6_5G35690

3. CBP synthase, EC 6.3.5.5
   H2O, water + 2 Adenosine 5-triphosphate + Glutamine + Bicarbonate -> 2 Adenosine 5-diphosphate + Orthophosphate + Glutamate + 2 H+, proton + Carbamoyl phosphate  (chloroplast)
   Genes: ATAre_6_1G36500 and ATAre_6_3G36580

4. Carbamoyl-phosphate:L-ornithine carbamoyltransferase, EC 2.1.3.3
   L-Ornithine + Carbamoyl phosphate -> Orthophosphate + L-Citrulline  (chloroplast)
   Genes: ATAre_6_1G66940

5. Carbamoyl-phosphate:L-ornithine carbamoyltransferase (reversible), EC 2.1.3.3
   Orthophosphate + L-Citrulline -> L-Ornithine + Carbamoyl phosphate  (chloroplast)
   Genes: ATAre_6_1G66940

Subsystem: MetaCyc:ornithine-citrulline shuttle